A KEGG organism pathway
Organism: Shewanella putrefaciens 200 (Prokaryotes > Bacteria > other Gammaproteobacteria > Shewanella)
Genes are placed on KEGG's reference pathway by orthology. The organism may not use every step.

## Genes
  Sput200_1968: ribosomal protein S1 [K02945]
  Sput200_1358: ribosomal protein S2 [K02967]
  Sput200_0171: ribosomal protein S3 [K02982]
  Sput200_0189: ribosomal protein S4 [K02986]
  Sput200_0182: ribosomal protein S5 [K02988]
  Sput200_0682: ribosomal protein S6 [K02990]
  Sput200_0161: ribosomal protein S7 [K02992]
  Sput200_0179: ribosomal protein S8 [K02994]
  Sput200_0674: ribosomal protein S9 [K02996]
  Sput200_0164: ribosomal protein S10 [K02946]
  Sput200_0188: 30S ribosomal protein S11 [K02948]
  Sput200_0160: ribosomal protein S12 [K02950]
  Sput200_0187: 30S ribosomal protein S13 [K02952]
  Sput200_0178: ribosomal protein S14 [K02954]
  Sput200_2974: ribosomal protein S15 [K02956]
  Sput200_1173: ribosomal protein S16 [K02959]
  Sput200_0174: 30S ribosomal protein S17 [K02961]
  Sput200_0684: ribosomal protein S18 [K02963]
  Sput200_0169: ribosomal protein S19 [K02965]
  Sput200_1056: ribosomal protein S20 [K02968]
  Sput200_1112: ribosomal protein S21 [K02970]
  Sput200_0155: ribosomal protein L1 [K02863]
  Sput200_0168: ribosomal protein L2 [K02886]
  Sput200_0165: 50S ribosomal protein L3 [K02906]
  Sput200_0166: ribosomal protein L4/L1e [K02926]
  Sput200_0177: 50S ribosomal protein L5 [K02931]
  Sput200_0180: ribosomal protein L6 [K02933]
  Sput200_0157: ribosomal protein L7/L12 [K02935]
  Sput200_0685: ribosomal protein L9 [K02939]
  Sput200_0156: ribosomal protein L10 [K02864]
  Sput200_0154: ribosomal protein L11 [K02867]
  Sput200_0673: ribosomal protein L13 [K02871]
  Sput200_0175: ribosomal protein L14 [K02874]
  Sput200_0184: ribosomal protein L15 [K02876]
  Sput200_0172: ribosomal protein L16 [K02878]
  Sput200_0191: ribosomal protein L17 [K02879]
  Sput200_0181: ribosomal protein L18 [K02881]
  Sput200_1176: ribosomal protein L19 [K02884]
  Sput200_1994: ribosomal protein L20 [K02887]
  Sput200_0978: ribosomal protein L21 [K02888]
  Sput200_0170: ribosomal protein L22 [K02890]
  Sput200_0167: Ribosomal protein L25/L23 [K02892]
  Sput200_0176: ribosomal protein L24 [K02895]
  Sput200_2096: Ribosomal protein L25-like protein [K02897]
  Sput200_0979: ribosomal protein L27 [K02899]
  Sput200_0331: ribosomal protein L28 [K02902]
  Sput200_0173: ribosomal protein L29 [K02904]
  Sput200_0183: ribosomal protein L30 [K02907]
  Sput200_0478: ribosomal protein L31 [K02909]
  Sput200_1595: ribosomal protein L32 [K02911]
  Sput200_0332: ribosomal protein L33 [K02913]
  Sput200_4333: ribosomal protein L34 [K02914]
  Sput200_1993: ribosomal protein L35 [K02916]
  Sput200_0186: ribosomal protein L36 [K02919]
  Sput200_R0008: 16S ribosomal RNA [K01977]
  Sput200_R0001: 16S ribosomal RNA [K01977]
  Sput200_R0017: 16S ribosomal RNA [K01977]
  Sput200_R0074: 16S ribosomal RNA [K01977]
  Sput200_R0125: 16S ribosomal RNA [K01977]
  Sput200_R0130: 16S ribosomal RNA [K01977]
  Sput200_R0028: 16S ribosomal RNA [K01977]
  Sput200_R0012: 16S ribosomal RNA [K01977]
  Sput200_R0002: 23S ribosomal RNA [K01980]
  Sput200_R0029: 23S ribosomal RNA [K01980]
  Sput200_R0009: 23S ribosomal RNA [K01980]
  Sput200_R0015: 23S ribosomal RNA [K01980]
  Sput200_R0020: 23S ribosomal RNA [K01980]
  Sput200_R0071: 23S ribosomal RNA [K01980]
  Sput200_R0124: 23S ribosomal RNA [K01980]
  Sput200_R0129: 23S ribosomal RNA [K01980]
  Sput200_R0070: 5S ribosomal RNA [K01985]
  Sput200_R0123: 5S ribosomal RNA [K01985]
  Sput200_R0128: 5S ribosomal RNA [K01985]
  Sput200_R0003: 5S ribosomal RNA [K01985]
  Sput200_R0010: 5S ribosomal RNA [K01985]
  Sput200_R0016: 5S ribosomal RNA [K01985]
  Sput200_R0030: 5S ribosomal RNA [K01985]
  Sput200_R0021: 5S ribosomal RNA [K01985]
  Sput200_R0023: 5S ribosomal RNA [K01985]

The pathway described above: Ribosome - Shewanella putrefaciens 200
KEGG pathway shp03010
Class: Genetic Information Processing > Translation
